L_lactis_310 (DriesClose/Validation-PaRMMoSaHN): C4 photosynthetic carbon assimilation cycle, NAD-ME type
Organism: an organism or community that the file does not name
10 reactions and 5 genes.

reaction | equation | compartment | EC | gene rule | PMID
(S)-malate:NAD+ oxidoreductase (decarboxylating) | NAD + L-Malate => CO2 + Pyruvate + NADH | cytosol | 1.1.1.38 | MAHDIM_05675 | -
L-Alanine:2-oxoglutarate aminotransferase | 2-Oxoglutarate + L-Alanine <=> Pyruvate + L-Glutamate | cytosol | 2.6.1.2 | MAHDIM_01400 | -
L-Aspartate:2-oxoglutarate aminotransferase | 2-Oxoglutarate + L-Aspartate <=> L-Glutamate + Oxaloacetate | cytosol | 2.6.1.1 | MAHDIM_00625 or MAHDIM_01400 or MAHDIM_10410 | -
L-Phenylalanine:2-oxoglutarate aminotransferase | 2-Oxoglutarate + L-Phenylalanine <=> L-Glutamate + Phenylpyruvate | cytosol | 2.6.1.1, 2.6.1.57, 2.6.1.27 | MAHDIM_00625 or MAHDIM_01400 or MAHDIM_10410 | -
L-Tyrosine:2-oxoglutarate aminotransferase | 2-Oxoglutarate + L-Tyrosine <=> L-Glutamate + p-hydroxyphenylpyruvate | cytosol | 2.6.1.1 | MAHDIM_00625 or MAHDIM_01400 or MAHDIM_10410 | -
L-Cysteine:2-oxoglutarate aminotransferase | 2-Oxoglutarate + L-Cysteine <=> L-Glutamate + Mercaptopyruvate | cytosol | 2.6.1.1 | MAHDIM_00625 or MAHDIM_01400 or MAHDIM_10410 | -
L-Cysteate:2-oxoglutarate aminotransferase | 2-Oxoglutarate + L-Cysteate <=> L-Glutamate + 3-Sulfopyruvate | cytosol | 2.6.1.1 | MAHDIM_00625 or MAHDIM_01400 or MAHDIM_10410 | -
3-Sulfino-L-alanine:2-oxoglutarate aminotransferase | 2-Oxoglutarate + 3-Sulfinoalanine <=> L-Glutamate + 3-Sulfinopyruvate | cytosol | 2.6.1.1 | MAHDIM_00625 or MAHDIM_01400 or MAHDIM_10410 | -
L-erythro-4-Hydroxyglutamate:2-oxoglutarate aminotransferase | 2-Oxoglutarate + (2S,4R)-2-amino-4-hydroxypentanedioate <=> L-Glutamate + (2R)-2-hydroxy-4-oxopentanedioate | cytosol | 2.6.1.1 | MAHDIM_00625 or MAHDIM_01400 or MAHDIM_10410 | -
oxaloacetate carboxy-lyase (pyruvate-forming) | H+ + Oxaloacetate => CO2 + Pyruvate | cytosol | 1.1.1.38 | MAHDIM_03765 | -

Genes: MAHDIM_05675, MAHDIM_03765, MAHDIM_01400, MAHDIM_00625, MAHDIM_10410